One subsystem of 485.9947 (emmamglass/PATHGENN), a genome-scale metabolic model of Neisseria gonorrhoeae: 9 reactions and 9 genes.
The model file names no subsystems; reactions are grouped by the subsystem or pathway that their identifiers have in BiGG, VMH, KEGG or MetaCyc, so a group may be only a fragment of its pathway.
Identifiers like pnp:IJ22_02920 are KEGG genes, often of other species, which seem to stand in for this genome's matching genes.

1. 5-amino-6-(5-phosphoribitylamino)uracil phosphatase, EC 3.1.3.-, 3.1.3.104
   5-Amino-6--5-phosphoribitylaminouracil + H2O -> 4--1-D-Ribitylamino-5-aminouracil + Phosphate  (cytosol)
   Genes: pnp:IJ22_02920 or fnf:BSQ88_05155

2. 5-amino-6-(D-ribitylamino)uracil butanedionetransferase, EC 2.5.1.78
   3-4-dihydroxy-2-butanone4-phosphate + 4--1-D-Ribitylamino-5-aminouracil -> 2 H2O + Phosphate + H+ + 6-7-Dimethyl-8--1-D-ribityllumazine  (cytosol)
   Genes: ngo:NGO0257

3. 6,7-Dimethyl-8-(1-D-ribityl)lumazine:6,7-dimethyl-8-(1-D-ribityl), EC 2.5.1.9
   2 6-7-Dimethyl-8--1-D-ribityllumazine + H+ -> Riboflavin + 4--1-D-Ribitylamino-5-aminouracil  (cytosol)
   Genes: ngk:NGK_1122

4. ATP:riboflavin 5'-phosphotransferase, EC 2.7.1.26
   Riboflavin + ATP <-> ADP + FMN  (cytosol)
   Genes: sbr:SY1_23010 or ngo:NGO0068

5. ATP:FMN adenylyltransferase, EC 2.7.7.2
   ATP + FMN -> PPi + FAD  (cytosol)
   Genes: sbr:SY1_23010 or ngo:NGO0068

6. 3,4-Dihydroxy-2-butanone 4-phosphate synthase, EC 4.1.99.12
   D-Ribulose5-phosphate -> Formate + H+ + 3-4-dihydroxy-2-butanone4-phosphate  (cytosol)
   Genes: ngk:NGK_1194

7. GTP 7,8-8,9-dihydrolase (diphosphate-forming), EC 3.5.4.25
   3 H2O + GTP -> 2,5-Diamino-6-(5'-phosphoribosylamino)-4-pyrimidineone + PPi + Formate + 3 H+  (cytosol)
   Genes: ngk:NGK_1194 or ngo:NGO1134

8. 2,5-Diamino-6-hydroxy-4-(5-phosphoribosylamino)-pyrimidine 2-aminohydrolase, EC 3.5.4.26
   H2O + H+ + 2,5-Diamino-6-(5'-phosphoribosylamino)-4-pyrimidineone -> 5-Amino-6--5-phosphoribosylaminouracil + NH3  (cytosol)
   Genes: ngo:NGO0089

9. 5-Amino-6-(5-Phosphoribitylamino)Uracil:Nadp+ 1'-Oxidoreductase, EC 1.1.1.193
   NADP + 5-Amino-6--5-phosphoribitylaminouracil <-> NADPH + H+ + 5-Amino-6--5-phosphoribosylaminouracil  (cytosol)
   Genes: ngo:NGO0089

Subsystem: Riboflavin metabolism